KBase model GCF_000014585.1: Inorganic Ion Transport and Metabolism
Organism: Synechococcus sp. CC9311
7 reactions and 12 genes.
The model file names no subsystems; reactions are grouped by the subsystem or pathway that their identifiers have in BiGG, VMH, KEGG or MetaCyc, so a group may be only a fragment of its pathway.

1. nitrite transport in via proton symport, reversible (rxn05625_c0)
   H+ [extracellular space] + Nitrite [extracellular space] <-> H+ [cytosol] + Nitrite [cytosol]
   Genes: SYNC_RS13225

2. Cadmium-translocating P-type ATPase (rxn05516_c0), EC 3.6.3.3, 3.6.3.46, 3.A.3.-.-
   H2O [cytosol] + ATP [cytosol] + Cd2+ [cytosol] -> ADP [cytosol] + Phosphate [cytosol] + H+ [cytosol] + Cd2+ [extracellular space]
   Genes: SYNC_RS11890

3. iron (II) transport via ABC system (rxn05555_c0)
   H2O [cytosol] + ATP [cytosol] + Fe2+ [extracellular space] -> ADP [cytosol] + Phosphate [cytosol] + H+ [cytosol] + Fe2+ [cytosol]
   Genes: SYNC_RS03275

4. phosphate-transporting ATPase (rxn05145_c0), EC 3.6.3.27, 3.A.1.7.-, 7.3.2.1
   H2O [cytosol] + ATP [cytosol] + Phosphate [extracellular space] <-> ADP [cytosol] + 2 Phosphate [cytosol] + H+ [cytosol]
   Genes: SYNC_RS13375 and SYNC_RS06470 and SYNC_RS06465 and SYNC_RS06460

5. zinc transport via ABC system (rxn05150_c0), EC 3.A.1.15.-, 7.2.2.s
   H2O [cytosol] + ATP [cytosol] + Zn2+ [extracellular space] -> ADP [cytosol] + Phosphate [cytosol] + Zn2+ [cytosol] + H+ [cytosol]
   Genes: SYNC_RS06985 and SYNC_RS08095 and SYNC_RS08100 and SYNC_RS08105 and SYNC_RS08110

6. ATP phosphohydrolase (ferric-ion-transporting) (rxn05195_c0), EC 3.6.3.30, 7.2.2.e
   H2O [cytosol] + ATP [cytosol] + fe3 [extracellular space] -> ADP [cytosol] + Phosphate [cytosol] + H+ [cytosol] + fe3 [cytosol]

7. Mercury (Hg+2) ABC transporter (rxn10343_c0)
   H2O [cytosol] + ATP [cytosol] + Hg2+ [cytosol] -> ADP [cytosol] + Phosphate [cytosol] + H+ [cytosol] + Hg2+ [extracellular space]
   Genes: SYNC_RS11890

Genes: SYNC_RS13225, SYNC_RS11890, SYNC_RS03275, SYNC_RS13375, SYNC_RS06470, SYNC_RS06465, SYNC_RS06460, SYNC_RS06985, SYNC_RS08095, SYNC_RS08100, SYNC_RS08105, SYNC_RS08110